One subsystem of SRR9274845.asm1 (Gibbons-Lab/2021_microbiome_course_data), a genome-scale metabolic model of an organism or community that the file does not name: 3 reactions and 2 genes.
The model file names no subsystems; reactions are grouped by the subsystem or pathway that their identifiers have in BiGG, VMH, KEGG or MetaCyc, so a group may be only a fragment of its pathway.

1. L-aspartate oxidase, EC 1.4.1.21
   L-Aspartate + NAD+ → 2 H+ + Iminoaspartate + NADH  (cytosol)
   Genes: k141_4_232 or k141_97_64

2. L-aspartate oxidase, EC 1.4.1.21
   L-Aspartate + NADP+ → 2 H+ + Iminoaspartate + NADPH  (cytosol)
   Genes: k141_4_232 or k141_97_64

3. NAPRTase (rev), EC 2.4.2.11
   H+ + Nicotinate + 5-Phospho-alpha-D-ribose 1-diphosphate ⇌ Nicotinate D-ribonucleotide + Diphosphate  (cytosol)

Subsystem: Nicotinate and nicotinamide metabolism